Methionine Metabolism in an organism or community that the file does not name
Subsystem of iAK692_autotrophy.xml (MEWorkbench/biocomponents), a genome-scale metabolic model of an organism or community that the file does not name. It holds 7 reactions and 8 genes.

1. SP0172, EC 2.3.1.46
   L-homoserine + succinyl-CoA → O-succinyl-L-homoserine + CoA  (cytosol)
   Genes: unknown gene

2. SP0173, EC 2.5.1.48
   L-cysteine + O-succinyl-L-homoserine → succinate + cystathionine + H+  (cytosol)
   Genes: unknown gene

3. SP0174, EC 4.4.1.8
   cystathionine + H2O ⇌ NH4+ + pyruvate + L-homocysteine  (cytosol)
   Genes: SPLC1_S410060

4. SP0175, EC 2.1.1.13
   L-homocysteine + 5-methyl-THF → L-methionine + tetrahydrofolate + H+  (cytosol)
   Genes: SPLC1_S231030

5. SP0176, EC 2.5.1.6
   ATP + L-methionine + H2O → phosphate + diphosphate + S-adenosyl-L-methionine  (cytosol)
   Genes: SPLC1_S130030

6. SP0681, EC 2.1.1.37
   deoxyribonucleic acid + S-adenosyl-L-methionine → S-adenosyl-L-homocysteine + DNA containing 5-methylcytosine  (cytosol)
   Genes: SPLC1_S208990 or SPLC1_S411890 or SPLC1_S010970 or SPLC1_S200600 Closed in the default model.

7. SP0680, EC 2.1.1.14
   5-methyltetrahydropteroyltri-L-glutamate + L-homocysteine → tetrahydropteroyltri-L-glutamate + L-methionine  (cytosol)
   Genes: SPLC1_S204840 Closed in the default model.